# Phosphatidylcholine Biosynthesis PC(24:0/22:5(4Z,7Z,10Z,13Z,16Z)) (SMP0150504, PW152173)

Organism: Bos taurus
Category: Metabolite Pathway / Metabolic
Propagated by homology from SMP0015022

## Description
Phosphatidylcholines (PC) are a class of phospholipids that incorporate a phosphocholine headgroup into a diacylglycerol backbone. They are the most abundant phospholipid in eukaryotic cell membranes and has both structural and signalling roles. In eukaryotes, there exist two phosphatidylcholine biosynthesis pathways: the Kennedy pathway and the methylation pathway. The Kennedy pathway begins with the direct phosphorylation of free choline into phosphocholine followed by conversion into CDP-choline and subsequently phosphatidylcholine. It is the major synthesis route in animals. The methylation pathway involves the 3 successive methylations of phosphatidylethanolamine to form phosphatidylcholine. The first reaction of the Kennedy pathway involves the cytosol-localized enzyme choline/ethanolamine kinase catalyzing the conversion of choline into phosphocholine. Second, choline-phosphate cytidylyltransferase, localized to the endoplasmic reticulum membrane, catalyzes the conversion of phosphocholine to CDP-choline. Last, choline/ethanolaminephosphotransferase catalyzes phosphatidylcholine biosynthesis from CDP-choline. It requires either magnesium or manganese ions as cofactors. A parallel Kennedy pathway forms phosphatidylethanolamine from ethanolamine - the only difference being a different enzyme, ethanolamine-phosphate cytidylyltransferase, catalyzing the second step. Phosphatidylethanolamine is also synthesized from phosphatidylserine in the mitochondrial membrane by phosphatidylserine decarboxylase. Phosphatidylethanolamine funnels into the methylation pathway in which phosphatidylethanolamine N-methyltransferase (PEMT) then catalyzes three sequential N-methylation steps to convert phosphatidylethanolamine to phosphatidylcholine. PEMT uses S-adenosyl-L-methionine as a methyl donor.

## Reactions among these elements
1. Ethanolamine + Adenosine triphosphate => O-Phosphoethanolamine + Adenosine diphosphate + Hydrogen Ion; catalysed by Choline/ethanolamine kinase
2. Cytidine triphosphate + O-Phosphoethanolamine => Pyrophosphate + CDP-ethanolamine; catalysed by Ethanolamine-phosphate cytidylyltransferase (PCYT2)
3. CDP-ethanolamine + DG(24:0/22:5(4Z,7Z,10Z,13Z,16Z)/0:0) => Cytidine monophosphate + PE(24:0/22:5(4Z,7Z,10Z,13Z,16Z)); catalysed by Choline/ethanolaminephosphotransferase
4. S-Adenosylmethionine + PE(24:0/22:5(4Z,7Z,10Z,13Z,16Z)) => S-Adenosylhomocysteine + PE-NMe(24:0/22:5(4Z,7Z,10Z,13Z,16Z)); catalysed by Phosphatidylethanolamine N-methyltransferase
5. PE-NMe(24:0/22:5(4Z,7Z,10Z,13Z,16Z)) + S-Adenosylmethionine => PE-NMe2(24:0/22:5(4Z,7Z,10Z,13Z,16Z)) + S-Adenosylhomocysteine; catalysed by Phosphatidylethanolamine N-methyltransferase
6. S-Adenosylmethionine + PE-NMe2(24:0/22:5(4Z,7Z,10Z,13Z,16Z)) => S-Adenosylhomocysteine + PC(24:0/22:5(4Z,7Z,10Z,13Z,16Z)); catalysed by Phosphatidylethanolamine N-methyltransferase
7. Choline + Adenosine triphosphate => Phosphorylcholine + Adenosine diphosphate; catalysed by Choline/ethanolamine kinase
8. Phosphorylcholine + Cytidine triphosphate + Hydrogen Ion => CDP-Choline + Pyrophosphate; catalysed by Choline-phosphate cytidylyltransferase (PCYT2)
9. CDP-Choline + DG(24:0/22:5(4Z,7Z,10Z,13Z,16Z)/0:0) => Cytidine monophosphate + Hydrogen Ion + PC(24:0/22:5(4Z,7Z,10Z,13Z,16Z)); catalysed by Choline/ethanolaminephosphotransferase
10. Phosphorylcholine => CDP-Choline; catalysed by Choline-phosphate cytidylyltransferase A (PCYT2)
11. PS(24:0/22:5(4Z,7Z,10Z,13Z,16Z)) => PE(24:0/22:5(4Z,7Z,10Z,13Z,16Z)) + Carbon dioxide; catalysed by Phosphatidylserine decarboxylase

## Proteins
Ethanolamine-phosphate cytidylyltransferase (PCYT2, Q5EA75); Phosphatidylethanolamine N-methyltransferase (PEMT, Q7YRH6); Choline-phosphate cytidylyltransferase; Choline/ethanolamine kinase; Choline/EthanolaminePhosphoTransferase

## Genes in the diagram
CHKA, CHPT1

## Metabolites
Adenosine diphosphate; Adenosine triphosphate; Carbon dioxide; CDP-Choline; CDP-ethanolamine; Choline; Cytidine monophosphate; Cytidine triphosphate; DG(24:0/22:5(4Z,7Z,10Z,13Z,16Z)/0:0); Ethanolamine; Hydrogen Ion; O-Phosphoethanolamine; PC(24:0/22:5(4Z,7Z,10Z,13Z,16Z)); PE(24:0/22:5(4Z,7Z,10Z,13Z,16Z)); PE-NMe(24:0/22:5(4Z,7Z,10Z,13Z,16Z)); PE-NMe2(24:0/22:5(4Z,7Z,10Z,13Z,16Z)); Phosphorylcholine; PS(24:0/22:5(4Z,7Z,10Z,13Z,16Z)); Pyrophosphate; S-Adenosylhomocysteine; S-Adenosylmethionine

## References
PMID 16305752, PMID 19393038, PMID 6859873